Nucleotide interconversion in Lactobacillus amylolyticus DSM 11664
Subsystem of AGORA 1.03 Lactobacillus amylolyticus DSM 11664, a genome-scale metabolic model of Lactobacillus amylolyticus DSM 11664. It holds 57 reactions and 23 genes.

1. 2,3-Cyclic UMP 3-nucleotidohydrolase
   2,3-cyclic UMP(1-) + Water → 3-UMP(2-) + proton  (cytosol)
   Genes: 585524.3.peg.1385

2. 2,3-Cyclic CMP 3-nucleotidohydrolase
   2,3-Cyclic CMP + Water → 3-cmp + proton  (cytosol)
   Genes: 585524.3.peg.1385

3. 2,3-Cyclic AMP 3-nucleotidohydrolase
   2,3-Cyclic AMP + Water → 3-AMP(2-) + proton  (cytosol)
   Genes: 585524.3.peg.1385

4. 2,3-Cyclic GMP 3-nucleotidohydrolase
   2,3-Cyclic GMP + Water → 3-GMP + proton  (cytosol)
   Genes: 585524.3.peg.1385

5. Adenylate Kinase, EC 2.7.4.3
   AMP + ATP ⇌ 2 ADP  (cytosol)
   Genes: 585524.3.peg.748

6. Adentylate Kinase (GTP), EC 2.7.4.10, 2.7.4.4
   AMP + GTP ⇌ ADP + GDP  (cytosol)
   Genes: 585524.3.peg.748

7. ADPribose Diphosphatase, EC 3.6.1.13
   ADPribose + Water → AMP + 2 proton + alpha-D-Ribose 5-phosphate  (cytosol)
   Genes: 585524.3.peg.260

8. 3, 5-Bisphosphate Nucleotidase, EC 3.1.3.7, 3.1.3.97
   Water + adenosine 3,5-bismonophosphate(4-) → AMP + hydrogenphosphate  (cytosol)

9. ATPcytidine 5-Phosphotransferase, EC 2.7.1.213, 2.7.1.48
   ATP + Cytidine → ADP + CMP + proton  (cytosol)
   Genes: 585524.3.peg.1540

10. cytidine kinase (GTP), EC 2.7.1.213, 2.7.1.48
   Cytidine + GTP → CMP + GDP + proton  (cytosol)
   Genes: 585524.3.peg.1540

11. Cytidylate Kinase (CMP), EC 2.7.4.14, 2.7.4.25
   ATP + CMP ⇌ ADP + CDP  (cytosol)
   Genes: 585524.3.peg.1372

12. adenylate kinase (CTP)
   AMP + CTP ⇌ ADP + CDP  (cytosol)
   Genes: 585524.3.peg.748

13. Nucleoside-Diphosphate Kinase (ATP:CDP), EC 2.7.4.6
   ATP + CDP ⇌ ADP + CTP  (cytosol)

14. ribonucleoside-triphosphate reductase (CTP), EC 1.17.4.2
   CTP + Reduced thioredoxin → dCTP + Water + Oxidized thioredoxin  (cytosol)

15. adenylate kinase (dCTP)
   AMP + dCTP ⇌ ADP + dCDP  (cytosol)
   Genes: 585524.3.peg.748

16. Cytidylate Kinase (dCMP), EC 2.7.4.13, 2.7.4.14, 2.7.4.25
   ATP + dCMP ⇌ ADP + dCDP  (cytosol)
   Genes: 585524.3.peg.1372

17. Nucleoside-Diphosphate Kinase (ATP:dCDP), EC 2.7.4.6
   ATP + dCDP ⇌ ADP + dCTP  (cytosol)

18. Deoxyadenosine Deaminase, EC 3.5.4.4
   2-deoxyadenosine + Water + proton → Deoxyinosine + Ammonium  (cytosol)
   Genes: 585524.3.peg.625

19. Deoxyadenosine Kinase, EC 2.7.1.145, 2.7.1.74, 2.7.1.76
   ATP + 2-deoxyadenosine → ADP + dAMP(2-) + proton  (cytosol)
   Genes: (585524.3.peg.910 and 585524.3.peg.911) or (585524.3.peg.910 and 585524.3.peg.911)

20. ATP:AMP Phosphotransferase Ec:2.7.4.11
   ATP + dAMP(2-) ⇌ ADP + dADP  (cytosol)
   Genes: 585524.3.peg.748

21. adenylate kinase (dATP)
   AMP + dATP ⇌ ADP + dADP  (cytosol)
   Genes: 585524.3.peg.748

22. guanylate kinase (GMPdATP), EC 2.7.4.8
   dATP + GMP ⇌ dADP + GDP  (cytosol)
   Genes: 585524.3.peg.1425 or 585524.3.peg.359

23. Nucleoside-Diphosphate Kinase (ATP:dADP), EC 2.7.4.6
   ATP + dADP ⇌ ADP + dATP  (cytosol)

24. Deoxyuridine Kinase (ATP:Deoxyuridine), EC 2.7.1.145, 2.7.1.21
   ATP + Deoxyuridine → ADP + dUMP + proton  (cytosol)
   Genes: 585524.3.peg.607

25. Thymidylate Synthase, EC 2.1.1.45
   dUMP + 5,10-Methylenetetrahydrofolate → 7,8-Dihydrofolate + dTMP  (cytosol)
   Genes: 585524.3.peg.1151

26. DTMP Kinase, EC 2.7.4.12, 2.7.4.13, 2.7.4.9
   ATP + dTMP → ADP + dTDP  (cytosol)
   Genes: 585524.3.peg.300

27. adenylate kinase (dTTP)
   AMP + dTTP ⇌ ADP + dTDP  (cytosol)
   Genes: 585524.3.peg.748

28. Nucleoside-Diphosphate Kinase (ATP:dTDP), EC 2.7.4.6
   ATP + dTDP ⇌ ADP + dTTP  (cytosol)

29. ATP:dUMP Phosphotransferase
   ATP + dUMP ⇌ ADP + dUDP  (cytosol)
   Genes: 585524.3.peg.1404

30. adenylate kinase (dUTP)
   AMP + dUTP ⇌ ADP + dUDP  (cytosol)
   Genes: 585524.3.peg.748

31. Nucleoside-Diphosphate Kinase (ATP:dUDP), EC 2.7.4.6
   ATP + dUDP ⇌ ADP + dUTP  (cytosol)

32. Guanosine ribohydrolase, EC 3.2.2.1, 3.2.2.8
   Guanosine + Water → Guanine + D-ribose  (cytosol)
   Genes: 585524.3.peg.122 or 585524.3.peg.1530

33. Inosine hydrolase, EC 3.2.2.1, 3.2.2.2, 3.2.2.8
   Water + Inosine → Hypoxanthine + D-ribose  (cytosol)
   Genes: 585524.3.peg.122 or 585524.3.peg.1530

34. Nucleoside-Diphosphate Kinase (ATP:GDP), EC 2.7.4.6
   ATP + GDP ⇌ ADP + GTP  (cytosol)

35. Nucleoside-Diphosphate Kinase (ATP:UDP), EC 2.7.4.6
   ATP + UDP ⇌ ADP + UTP  (cytosol)

36. CTP Synthase (NH3), EC 6.3.4.2
   ATP + Ammonium + UTP → ADP + CTP + 2 proton + hydrogenphosphate  (cytosol)
   Genes: 585524.3.peg.807

37. UTPcytidine 5-phosphotransferase
   Cytidine + UTP → CMP + proton + UDP  (cytosol)
   Genes: 585524.3.peg.1540

38. Uridine triphosphate:AMP phosphotransferase
   AMP + UTP ⇌ ADP + UDP  (cytosol)
   Genes: 585524.3.peg.748

39. Ribonucleoside-Diphosphate Reductase (UDP), EC 1.17.4.1
   Reduced thioredoxin + UDP → dUDP + Water + Oxidized thioredoxin  (cytosol)

40. ribonucleoside-triphosphate reductase (ATP), EC 1.17.4.2
   ATP + Reduced thioredoxin → dATP + Water + Oxidized thioredoxin  (cytosol)

41. ribonucleoside-triphosphate reductase (GTP), EC 1.17.4.2
   GTP + Reduced thioredoxin → dGTP + Water + Oxidized thioredoxin  (cytosol)

42. adenylate kinase (dGTP)
   AMP + dGTP ⇌ ADP + dGDP  (cytosol)
   Genes: 585524.3.peg.748

43. Deoxyguanylate Kinase (dGMP:ATP), EC 2.7.4.12, 2.7.4.13, 2.7.4.8
   ATP + dGMP ⇌ ADP + dGDP  (cytosol)
   Genes: 585524.3.peg.1425 or 585524.3.peg.359

44. Nucleoside-Diphosphate Kinase (ATP:dGDP), EC 2.7.4.6
   ATP + dGDP ⇌ ADP + dGTP  (cytosol)

45. Nucleoside triphosphate tripolyhydrolase, EC 3.1.5.1
   dGTP + Water → Deoxyguanosine + triphosphate(5-)  (cytosol)
   Genes: 585524.3.peg.810

46. ATP:Deoxyguanosine 5-Phosphotransferase
   ATP + Deoxyguanosine → ADP + dGMP + proton  (cytosol)
   Genes: (585524.3.peg.910 and 585524.3.peg.911) or (585524.3.peg.910 and 585524.3.peg.911)

47. adenylate kinase (Inorganic triphosphate), EC 2.7.4.3
   AMP + triphosphate(5-) ⇌ ADP + Diphosphate  (cytosol)
   Genes: 585524.3.peg.748

48. Thymidine Kinase (ATP:Thymidine), EC 2.7.1.145, 2.7.1.21
   ATP + Thymidine → ADP + dTMP + proton  (cytosol)
   Genes: 585524.3.peg.607

49. UMP Kinase, EC 2.7.4.14, 2.7.4.22, 2.7.4.4
   ATP + UMP ⇌ ADP + UDP  (cytosol)
   Genes: 585524.3.peg.1404

50. Xanthosine hydrolase, EC 3.2.2.1
   Water + xanthosine → D-ribose + Xanthine  (cytosol)
   Genes: 585524.3.peg.122 or 585524.3.peg.1530

51. Adenylosuccinate Synthase, EC 6.3.4.4
   L-aspartate(1-) + GTP + IMP → N6-(1,2-Dicarboxyethyl)-AMP + GDP + 2 proton + hydrogenphosphate  (cytosol)
   Genes: 585524.3.peg.1044

52. ITPcytidine 5-phosphotransferase
   Cytidine + ITP(3-) → CMP + proton + IDP(3-)  (cytosol)
   Genes: 585524.3.peg.1372

53. Nucleoside-Diphosphate Kinase (ATP:IDP), EC 2.7.4.6
   ATP + IDP(3-) ⇌ ADP + ITP(3-)  (cytosol)

54. Guanylate Kinase (GMP:ATP), EC 2.7.4.8
   ATP + GMP ⇌ ADP + GDP  (cytosol)
   Genes: 585524.3.peg.1425 or 585524.3.peg.359

55. GMP Reductase, EC 1.7.1.7
   GMP + 2 proton + Nicotinamide adenine dinucleotide phosphate - reduced → IMP + Nicotinamide adenine dinucleotide phosphate + Ammonium  (cytosol)
   Genes: 585524.3.peg.1042 and 585524.3.peg.1043

56. IMP Dehydrogenase, EC 1.1.1.205
   Water + IMP + Nicotinamide adenine dinucleotide → proton + Nicotinamide adenine dinucleotide - reduced + Xanthosine 5-phosphate  (cytosol)
   Genes: 585524.3.peg.896

57. GMP Synthase, EC 6.3.5.2
   ATP + L-glutamine + Water + Xanthosine 5-phosphate → AMP + L-glutamate(1-) + GMP + 2 proton + Diphosphate  (cytosol)
   Genes: 585524.3.peg.801